NP_bin_49_pep (JianfengLiu1/Biohydrogen_GEMs_iMeta): Arginine and proline metabolism
Organism: an organism or community that the file does not name
13 reactions and 5 genes.
The model file names no subsystems; reactions are grouped by the subsystem or pathway that their identifiers have in BiGG, VMH, KEGG or MetaCyc, so a group may be only a fragment of its pathway.

- N2-Acetyl-L-ornithine + H2O → Acetate + Ornithine in the cytosol. Acetylornithine deacetylase (EC 3.5.1.14, 3.5.1.16), encoded by NP_bin_49_GM000592. Rhea 15941, 15942; KEGG R00669; MetaNetX MNXR95377.
- 2-Oxoglutarate + Ornithine ⇌ L-Glutamate 5-semialdehyde + L-Glutamate in the cytosol. Ornithine transaminase (EC 2.6.1.13), encoded by NP_bin_49_GM000386. Rhea 25160, 25161; KEGG R00667; MetaNetX MNXR102220.
- L-Glutamate 5-semialdehyde → 1-Pyrroline-5-carboxylate + H2O + H+ in the cytosol. L-glutamate 5-semialdehyde dehydratase (spontaneous), spontaneous (no gene). Rhea 28234, 28235; KEGG R03314; MetaNetX MNXR99897.
- 1-Pyrroline-5-carboxylate + 2 H2O + Nicotinamide adenine dinucleotide → L-Glutamate + H+ + Nicotinamide adenine dinucleotide - reduced in the cytosol. 1-pyrroline-5-carboxylate dehydrogenase (EC 1.2.1.88, 1.5.1.12), encoded by NP_bin_49_GM000359. Rhea 16417, 16418; KEGG R00707; MetaNetX MNXR102301.
- N2-Acetyl-L-ornithine + 2-Oxoglutarate ⇌ N-Acetyl-L-glutamate 5-semialdehyde + L-Glutamate in the cytosol. Acetylornithine transaminase (EC 2.6.1.11), encoded by NP_bin_49_GM000386. Rhea 18049, 18050; KEGG R02283; MetaNetX MNXR95388.
- N-Acetyl-L-glutamate 5-semialdehyde + H2O → Acetate + L-Glutamate 5-semialdehyde in the cytosol. N-acetylornithine deacetylase, no gene assigned. Rhea 30503, 30504; MetaNetX MNXR101860.
- ATP + L-Glutamate → L-Glutamate 5-phosphate + ADP in the cytosol. Glutamate 5-kinase (EC 2.7.2.11), no gene assigned. Rhea http://identifiers.org/rhea/14877,http://identifiers.org/rhea/14878,http://identifiers.org/rhea/14879,http://identifiers.org/rhea/14880.
- L-Glutamate 5-phosphate + H+ + Nicotinamide adenine dinucleotide - reduced → L-Glutamate 5-semialdehyde + Nicotinamide adenine dinucleotide + Phosphate in the cytosol. Glutamate 5 semialdehyde dehydrogenase (EC 1.2.1.41), no gene assigned.
- H2O + L-Prolinylglycine → Glycine + L-Proline in the cytosol. Aminopeptidase (pro-gly), encoded by NP_bin_49_GM001122. Rhea 28799, 28800; MetaNetX MNXR95829.
- N(omega)-(L-Arginino)succinate ⇌ L-Arginine + Fumarate in the cytosol. Argininosuccinate lyase (EC 4.3.2.1), no gene assigned. Rhea http://identifiers.org/rhea/24020,http://identifiers.org/rhea/24021,http://identifiers.org/rhea/24022,http://identifiers.org/rhea/24023.
- L-Arginine + H+ → Agmatine + CO2 in the cytosol. Arginine decarboxylase (EC 4.1.1.19), no gene assigned. Rhea 17641, 17642; KEGG R00566; MetaNetX MNXR95940.
- Agmatine + H2O → Putrescine + Urea in the cytosol. Agmatinase (EC 3.5.3.11), encoded by NP_bin_49_GM001321. Rhea 13929, 13930; KEGG R01157; MetaNetX MNXR95554.
- 2-Oxoglutarate + Putrescine → 4-Aminobutanal + L-Glutamate in the cytosol. Putrescine Transaminase (EC 2.6.1.29, 2.6.1.82), encoded by NP_bin_49_GM000386. Rhea 23816, 23817; KEGG R01155; MetaNetX MNXR103337.